One subsystem of Path2Models BMID000000140593, a genome-scale metabolic model of Pusillimonas sp. (strain T7-7): 1 reaction and 2 genes.
The model assigns no subsystems; reactions are grouped by the KEGG pathway of their KEGG reaction, so a group may be only a fragment of its pathway. Arrows are two-way because the pipeline did not curate directions.

1. dTDPglucose 4,6-hydro-lyase, EC 4.2.1.46
   H2O + dTDP-4-dehydro-6-deoxy-alpha-D-glucose <=> dTDP-alpha-D-glucose  (intracellular)
   Genes: PT7_3158 or PT7_3189
   KEGG R06513

Subsystem: Biosynthesis of vancomycin group antibiotics